Lactobacillus_reuteri_MM4_1A_ (opencobra/cobratoolbox): Vitamin B12 metabolism
Organism: Limosilactobacillus reuteri MM4-1A
33 reactions and 22 genes.

1. Cobinamide adenyltransferase, EC 2.5.1.17
   ATP + Cobinamide + H+ <-> Adenosyl cobinamide + triphosphate(5-)  (cytosol)
   Genes: (548485.3.peg.103 and 548485.3.peg.104) or 548485.3.peg.115

2. Adenosyl cobinamide kinase, EC 2.7.1.156
   Adenosyl cobinamide + ATP -> Adenosyl cobinamide phosphate + ADP + H+  (cytosol)
   Genes: 548485.3.peg.140

3. Adenosyl cobinamide phosphate guanyltransferase, EC 2.7.7.62
   Adenosyl cobinamide phosphate + GTP + H+ -> Adenosine-GDP-cobinamide + Diphosphate  (cytosol)
   Genes: 548485.3.peg.140

4. Adenosylcobalamin 5-phosphate synthase, EC 2.7.8.26
   Adenosine-GDP-cobinamide + N1-(alpha-D-ribosyl)-5,6-dimethylbenzimidazole -> Adenosylcobalamin + GMP + H+  (cytosol)
   Genes: 548485.3.peg.141

5. cob(I)alamin adenosyltransferase, EC 2.5.1.17
   ATP + Cob(I)alamin + H+ <-> Adenosylcobalamin + triphosphate(5-)  (cytosol)
   Genes: (548485.3.peg.103 and 548485.3.peg.104) or 548485.3.peg.115

6. Adenosyl cobinamide kinase (GTP)
   Adenosyl cobinamide + GTP -> Adenosyl cobinamide phosphate + GDP + H+  (cytosol)
   Genes: 548485.3.peg.140

7. Precorrin-5 C1-methyltransferase, step 2
   S-Adenosyl-L-methionine + Cobalt-precorrin-5b -> S-Adenosyl-L-homocysteine + cobalt-precorrin 6  (cytosol)

8. precorrin-6A reductase, EC 1.3.1.54
   cobalt-precorrin 6 + H+ + NADPH -> cobalt-dihydro-precorrin 6 + NADP+  (cytosol)
   Genes: 548485.3.peg.126

9. precorrin-6Y C5,15-methyltransferase (decarboxylating), EC 2.1.1.132
   2 S-Adenosyl-L-methionine + cobalt-dihydro-precorrin 6 -> 2 S-Adenosyl-L-homocysteine + CO2 + cobalt-precorrin 8 + H+  (cytosol)
   Genes: 548485.3.peg.122

10. precorrin-8X methylmutase, EC 5.4.99.60
   cobalt-precorrin 8 <-> Cobyrinate  (cytosol)
   Genes: 548485.3.peg.119

11. Cob(II)yrinate a,c-diamide synthase (glutamine-hydrolysing)
   2 ATP + Cobyrinate + 2 L-glutamine + H2O -> 2 ADP + Cob(II)yrinate a,c diamide + 2 L-glutamate(1-) + H+ + Diphosphate  (cytosol)
   Genes: 548485.3.peg.117

12. cob(II)yrinic acid a,c-diamide reductase
   2 Cob(II)yrinate a,c diamide + NADH -> 2 Cob(I)yrinate a,c diamide + H+ + NAD+  (cytosol)
   Genes: 548485.3.peg.117

13. cob(I)yrinic acid a,c-diamide adenosyltransferase, EC 2.5.1.17
   ATP + Cob(I)yrinate a,c diamide + H+ -> Adenosyl cobyrinate diamide + triphosphate(5-)  (cytosol)
   Genes: (548485.3.peg.103 and 548485.3.peg.104) or 548485.3.peg.115

14. adenosylcobyric acid synthase (glutamine-hydrolysing), EC 6.3.5.10
   Adenosyl cobyrinate diamide + 4 ATP + 4 L-glutamine + 4 H2O -> adenosyl-cobyric acid + 4 ADP + 4 L-glutamate(1-) + 4 H+ + 4 phosphate  (cytosol)
   Genes: 548485.3.peg.134

15. adenosylcobinamide-phosphate synthase, EC 6.3.1.10
   adenosyl-cobyric acid + 1-Aminopropan-2-ol + ATP -> Adenosyl cobinamide + ADP + H+ + phosphate  (cytosol)
   Genes: 548485.3.peg.118

16. adenosylcobinamide-phosphate synthase, EC 6.3.1.10
   adenosyl-cobyric acid + D-1-Aminopropan-2-ol O-phosphate + ATP -> Adenosyl cobinamide phosphate + ADP + H+ + phosphate  (cytosol)
   Genes: 548485.3.peg.118

17. L threonine kinase, EC 2.7.1.177
   ATP + L-threonine -> ADP + H+ + L-Threonine O-3-phosphate  (cytosol)

18. threonine-phosphate decarboxylase
   H+ + L-Threonine O-3-phosphate -> D-1-Aminopropan-2-ol O-phosphate + CO2  (cytosol)
   Genes: 548485.3.peg.116

19. precorrin-3B C17-methyltransferase, EC 2.1.1.131
   S-Adenosyl-L-methionine + Precorrin 3B -> S-Adenosyl-L-homocysteine + 3 H+ + Precorrin 4  (cytosol)
   Genes: 548485.3.peg.125

20. precorrin-4 C11-methyltransferase, EC 2.1.1.133
   S-Adenosyl-L-methionine + Precorrin 4 -> S-Adenosyl-L-homocysteine + H+ + Precorrin 5  (cytosol)
   Genes: 548485.3.peg.123

21. precorrin-6A reductase, EC 1.3.1.54
   H+ + NADPH + Precorrin 6A -> NADP+ + Precorrin 6B  (cytosol)
   Genes: 548485.3.peg.126

22. precorrin-6Y C5,15-methyltransferase (decarboxylating), EC 2.1.1.132
   2 S-Adenosyl-L-methionine + Precorrin 6B -> 2 S-Adenosyl-L-homocysteine + CO2 + 2 H+ + Precorrin 8  (cytosol)
   Genes: 548485.3.peg.121 and 548485.3.peg.122

23. precorrin-8X methylmutase, EC 5.4.99.61
   H+ + Precorrin 8 -> Hydrogenobyrinate  (cytosol)
   Genes: 548485.3.peg.119

24. Hydrogenobyrinate  <=> Hydrogenobyrinate a,c diamide
   2 ATP + 2 L-glutamine + H2O + Hydrogenobyrinate -> 2 ADP + 2 L-glutamate(1-) + H+ + Hydrogenobyrinate a,c diamide + Diphosphate  (cytosol)
   Genes: 548485.3.peg.117

25. alpha-ribazole 5-phosphate phosphatase, EC 3.1.3.73
   N1-(5-Phospho-alpha-D-ribosyl)-5,6-dimethylbenzimidazole + H2O -> phosphate + N1-(alpha-D-ribosyl)-5,6-dimethylbenzimidazole  (cytosol)
   Genes: 548485.3.peg.110 or 548485.3.peg.142

26. uroporphyrinogen methyltransferase, EC 2.1.1.107
   2 S-Adenosyl-L-methionine + Uroporphyrinogen III -> 2 S-Adenosyl-L-homocysteine + dihydrosirohydrochlorin + H+  (cytosol)
   Genes: 548485.3.peg.127

27. precorrin-2 C20-methyltransferase, EC 2.1.1.130
   S-Adenosyl-L-methionine + dihydrosirohydrochlorin -> S-Adenosyl-L-homocysteine + H+ + Precorrin 3 A  (cytosol)
   Genes: 548485.3.peg.129

28. sirohydrochlorin dehydrogenase (NAD), EC 1.3.1.76
   dihydrosirohydrochlorin + NAD+ -> H+ + NADH + sirohydrochlorin  (cytosol)
   Genes: 548485.3.peg.127 or 548485.3.peg.135

29. sirohydrochlorin cobaltochelatase, irreversible
   Co2+ + sirohydrochlorin -> cobalt-precorrin 2 + H+  (cytosol)
   Genes: 548485.3.peg.128

30. precorrin-2 C20-methyltransferase, EC 2.1.1.151
   S-Adenosyl-L-methionine + cobalt-precorrin 2 -> S-Adenosyl-L-homocysteine + cobalt-precorrin 3 + H+  (cytosol)
   Genes: 548485.3.peg.129

31. precorrin-3B C17-methyltransferase, EC 2.1.1.131
   S-Adenosyl-L-methionine + cobalt-precorrin 3 -> S-Adenosyl-L-homocysteine + cobalt-precorrin 4  (cytosol)
   Genes: 548485.3.peg.125

32. precorrin-4 C11-methyltransferase, EC 2.1.1.133
   S-Adenosyl-L-methionine + cobalt-precorrin 4 -> S-Adenosyl-L-homocysteine + cobalt-precorrin 5 + H+  (cytosol)
   Genes: 548485.3.peg.123

33. precorrin-5 C1-methyltransferase, EC 2.1.1.-
   S-Adenosyl-L-methionine + cobalt-precorrin 5 + H2O -> acetaldehyde + S-Adenosyl-L-homocysteine + cobalt-precorrin 6 + H+  (cytosol)
   Genes: 548485.3.peg.124

Genes: 548485.3.peg.140, 548485.3.peg.118, 548485.3.peg.134, 548485.3.peg.141, 548485.3.peg.103, 548485.3.peg.104, 548485.3.peg.115, 548485.3.peg.129, 548485.3.peg.125, 548485.3.peg.123, 548485.3.peg.124, 548485.3.peg.122, 548485.3.peg.126, 548485.3.peg.119, 548485.3.peg.117, 548485.3.peg.121, 548485.3.peg.110, 548485.3.peg.142, 548485.3.peg.128, 548485.3.peg.127, 548485.3.peg.135, 548485.3.peg.116